Pathway: alpha-Linolenic acid metabolism - Helicobacter pylori UM032
KEGG pathway hpyr00592
Organism: Helicobacter pylori UM032 (Prokaryotes > Bacteria > Campylobacterota > Helicobacter)
Derived from the reference map by orthology, which does not show that the pathway is active here.
Class: Metabolism > Lipid metabolism

Reactions
  Phosphatidylcholine => (9Z,12Z,15Z)-Octadecatrienoic acid. Phosphatidylcholine + H2O <=> 1-Acyl-sn-glycero-3-phosphocholine + (9Z,12Z,15Z)-Octadecatrienoic acid (R07859, EC 3.1.1.4). Catalysed by phospholipase A1/A2: K747_11680.
  Phosphatidylcholine => (9Z,12Z,15Z)-Octadecatrienoic acid. Phosphatidylcholine + H2O <=> 2-Acyl-sn-glycero-3-phosphocholine + (9Z,12Z,15Z)-Octadecatrienoic acid (R07860, EC 3.1.1.32). Catalysed by phospholipase A1/A2: K747_11680.
